One subsystem of AGORA2 Escherichia coli EC4448, a genome-scale metabolic model of Escherichia coli EC4448, version 2.01: 3 reactions and 4 genes.

- p-Hydroxyphenylethanolamine <=> (4-hydroxyphenyl)acetaldehyde + Ammonium in the cytosol. Octopamine hydro-lyase (deaminating), encoded by ECEC4448_RS16695 or WP_000174589.1.
- Flavin adenine dinucleotide oxidized + Water + trimethylamine => Flavin adenine dinucleotide reduced + proton + Trimethylamine N-oxide in the cytosol. NADH:trimethylamine-N-oxide oxidoreductase, irreversible, encoded by ECEC4448_RS13725 or ECEC4448_RS07065.
- 2 proton + Nicotinamide adenine dinucleotide - reduced + Trimethylamine N-oxide => Water + Nicotinamide adenine dinucleotide + trimethylamine in the cytosol. NADH:trimethylamine-N-oxide oxidorductase, irreversible, encoded by ECEC4448_RS07065 or ECEC4448_RS13725.

Genes: ECEC4448_RS13725, ECEC4448_RS07065, ECEC4448_RS16695, WP_000174589.1

Subsystem: Primary amine metabolism